One subsystem of AGORA2 Escherichia coli EC1863, a genome-scale metabolic model of Escherichia coli EC1863, version 2.01: 184 reactions and 4 genes.

reaction | equation | compartment | EC | gene rule | PMID
1-hydroxy S-ibuprofen beta-glucuronidase | 1-hydroxy S-ibuprofen-glucuronide + H2O => 1-hydroxy S-ibuprofen + D-glucuronate + H+ | cytosol | - | 1005548.3.1811_56.peg or 1005548.3.1812_56.peg | -
1-OH-midazolam-glucuronide beta-glucuronidase | 1-OH-midazolam-glucuronide + H2O => 1-OH-midazolam + D-glucuronate | cytosol | - | 1005548.3.1811_56.peg or 1005548.3.1812_56.peg | -
2-hydroxy-atorvastatin-acyl-glucuronide beta-glucuronidase | 2-hydroxy-atorvastatin-acyl-glucuronide + H2O => 2-hydroxy-atorvastatin-acid / ortho-hydroxy-atorvastatin acid + D-glucuronate + H+ | cytosol | - | 1005548.3.1811_56.peg or 1005548.3.1812_56.peg | -
2-hydroxy-atorvastatin-lactone-glucuronide beta-glucuronidase | 2-hydroxy-atorvastatin-lactone-glucuronide + H2O => 2-hydroxy-atorvastatin-lactone / ortho-hydroxy-atorvastatin lactone + D-glucuronate | cytosol | - | 1005548.3.1811_56.peg or 1005548.3.1812_56.peg | -
2-hydroxy-S-ibuprofen beta-glucuronidase | 2-hydroxy S-ibuprofen-glucuronide + H2O => 2-hydroxy-S-ibuprofen + D-glucuronate + H+ | cytosol | - | 1005548.3.1811_56.peg or 1005548.3.1812_56.peg | -
2-Hydroxy Carbamazepine Glucuronide beta-glucuronidase | 2-Hydroxy Carbamazepine Glucuronide + H2O => 2-Hydroxycarbamazepine + D-glucuronate | cytosol | - | 1005548.3.1811_56.peg or 1005548.3.1812_56.peg | -
2-Hydroxymetronidazole Glucuronide beta-glucuronidase | 2-Hydroxymetronidazole Glucuronide + H2O => 2-Hydroxymetronidazole + D-glucuronate | cytosol | - | 1005548.3.1811_56.peg or 1005548.3.1812_56.peg | -
3-hydroxy S-ibuprofen beta-glucuronidase | 3-hydroxy S-ibuprofen-glucuronide + H2O => 3-hydroxy S-ibuprofen + D-glucuronate + H+ | cytosol | - | 1005548.3.1811_56.peg or 1005548.3.1812_56.peg | -
3-Hydroxy Carbamazepine Glucuronide beta-glucuronidase | 3-Hydroxy Carbamazepine Glucuronide + H2O => 3-Hydroxycarbamazepine + D-glucuronate | cytosol | - | 1005548.3.1811_56.peg or 1005548.3.1812_56.peg | -
3-Hydroxydesloratadine Glucuronide beta-glucuronidase | 3-Hydroxydesloratadine Glucuronide + H2O => 3-Hydroxydesloratadine + D-glucuronate | cytosol | - | 1005548.3.1811_56.peg or 1005548.3.1812_56.peg | -
3-Hydroxy N-Desethylamiodarone Glucuronide (3-Hydroxy_MDEA_Glc) (M15) beta-glucuronidase | 3-Hydroxy N-Desethylamiodarone Glucuronide (3-Hydroxy_MDEA_Glc) (M15) + H2O => 3-Hydroxy N-Desethylamiodarone (3-Hydroxy_MDEA) (M8) + D-glucuronate | cytosol | - | 1005548.3.1811_56.peg or 1005548.3.1812_56.peg | -
3-Hydroxymorphinan O-Glucuronide beta-glucuronidase | 3-Hydroxymorphinan O-Glucuronide + H2O => 3-Hydroxymorphinan + D-glucuronate | cytosol | - | 1005548.3.1811_56.peg or 1005548.3.1812_56.peg | -
4-Dehydroxytempol 1-O-Glucuronide beta-glucuronidase | 4-Dehydroxytempol 1-O-Glucuronide + H2O => 4-Dehydroxytempol + D-glucuronate + H+ | cytosol | - | 1005548.3.1811_56.peg or 1005548.3.1812_56.peg | -
4-OH-midazolam-glucuronide beta-glucuronidase | 4-OH-midazolam-glucuronide + H2O => 4-OH-midazolam + D-glucuronate | cytosol | - | 1005548.3.1811_56.peg or 1005548.3.1812_56.peg | -
4-Hydroxydiclofenac Glucuronide beta-glucuronidase | 4-Hydroxydiclofenac Glucuronide + H2O => 4-Hydroxydiclofenac + D-glucuronate + H+ | cytosol | - | 1005548.3.1811_56.peg or 1005548.3.1812_56.peg | -
4-Hydroxybenzyl Ketoprofen Glucuronide beta-glucuronidase | 4-Hydroxybenzyl Ketoprofen Glucuronide + H2O => 4-Hydroxybenzyl Ketoprofen + D-glucuronate + H+ | cytosol | - | 1005548.3.1811_56.peg or 1005548.3.1812_56.peg | -
4-Hydroxy Levamisole Glucuronide beta-glucuronidase | 4-Hydroxy Levamisole Glucuronide + H2O => 4-Hydroxy Levamisole (M1) + D-glucuronate | cytosol | - | 1005548.3.1811_56.peg or 1005548.3.1812_56.peg | -
4-Hydroxymethamphetamine Glucuronide beta-glucuronidase | 4-Hydroxymethamphetamine Glucuronide + H2O => 4-Hydroxymethamphetamine + D-glucuronate + H+ | cytosol | - | 1005548.3.1811_56.peg or 1005548.3.1812_56.peg | -
4-Hydroxypropranolol Glucuronide beta-glucuronidase | 4-Hydroxypropranolol Glucuronide + H2O => 4-Hydroxypropanolol + D-glucuronate | cytosol | - | 1005548.3.1811_56.peg or 1005548.3.1812_56.peg | -
4-Hydroxy Triazolam Glucuronide beta-glucuronidase | 4-Hydroxy Triazolam Glucuronide + H2O => 4-Hydroxytriazolam + D-glucuronate | cytosol | - | 1005548.3.1811_56.peg or 1005548.3.1812_56.peg | -
4-Hydroxyvoriconazole Glucuronide beta-glucuronidase | 4-Hydroxyvoriconazole Glucuronide + H2O => 4-Hydroxyvoriconazole + D-glucuronate + H+ | cytosol | - | 1005548.3.1811_56.peg or 1005548.3.1812_56.peg | -
5-hydroxy-fluvastatin-glucuronide beta-glucuronidase | 5-hydroxy-fluvastatin-glucuronide + H2O => 5-hydroxy-fluvastatin + D-glucuronate | cytosol | - | 1005548.3.1811_56.peg or 1005548.3.1812_56.peg | -
5-Hydroxy-Sulfapyridine-O-Glucuronide beta-glucuronidase | 5-Hydroxy-Sulfapyridine-O-Glucuronide + H2O => 5-Hydroxy-Sulfapyridine + D-glucuronate + H+ | cytosol | - | 1005548.3.1811_56.peg or 1005548.3.1812_56.peg | -
6-beta-OH-gliclazide-glucuronide beta-glucuronidase | 6-beta-OH-gliclazide-glucuronide + H2O => 6-beta-OH-gliclazide + D-glucuronate | cytosol | - | 1005548.3.1811_56.peg or 1005548.3.1812_56.peg | -
6-hydroxy-fluvastatin-glucuronide beta-glucuronidase | 6-hydroxy-fluvastatin-glucuronide + H2O => 6-hydroxy-fluvastatin + D-glucuronate | cytosol | - | 1005548.3.1811_56.peg or 1005548.3.1812_56.peg | -
7-beta-OH-gliclazide beta-glucuronidase | 7-beta-OH-gliclazide-glucuronide + H2O => 7-beta-OH-gliclazide + D-glucuronate | cytosol | - | 1005548.3.1811_56.peg or 1005548.3.1812_56.peg | -
7-hydroxy-Efavirenz Glucuronide beta-glucuronidase | 7-hydroxy-Efavirenz Glucuronide + H2O => 7-hydroxy-Efavirenz + D-glucuronate + H+ | cytosol | - | 1005548.3.1811_56.peg or 1005548.3.1812_56.peg | -
8 14-Dihydroxyefavirenz Glucuronide beta-glucuronidase | 8,14-Dihydroxyefavirenz Glucuronide + H2O => 8,14-Dihydroxyefavirenz + D-glucuronate + H+ | cytosol | - | 1005548.3.1811_56.peg or 1005548.3.1812_56.peg | -
8-hydroxy-Efavirenz Glucuronide beta-glucuronidase | 8-hydroxy-Efavirenz Glucuronide + H2O => 8-hydroxy-Efavirenz + D-glucuronate + H+ | cytosol | - | 1005548.3.1811_56.peg or 1005548.3.1812_56.peg | -
5-aminosalicylic acid acetylation | 5-Aminosalicylic Acid (Mesalamine) + Acetyl-CoA => N-Acetyl-5-Aminosalicylic Acid + CoA | cytosol | - | 1005548.3.1655_48.peg | -
Acetaminophen glucuronide beta-glucuronidase | Acetaminophen glucuronide + H2O => acetaminophen/ paracetamol + D-glucuronate | cytosol | - | 1005548.3.1811_56.peg or 1005548.3.1812_56.peg | -
Acetaminophen Glucuronide beta-glucuronidase | Acetaminophen Glucuronide + H2O => acetaminophen/ paracetamol + D-glucuronate | cytosol | - | 1005548.3.1811_56.peg or 1005548.3.1812_56.peg | -
Acetyl 4-Aminobenzoylglycine Glucuronide beta-glucuronidase | Acetyl 4-Aminobenzoylglycine Glucuronide + H2O => Acetyl 4-Aminobenzoylglycine + D-glucuronate | cytosol | - | 1005548.3.1811_56.peg or 1005548.3.1812_56.peg | -
Glycerone Phosphate Phosphohydrolase (Fostamatinib), periplasmatic | O2 [periplasm] + R788 (Fostamatinib) [periplasm] => CO2 [periplasm] + H+ [cytosol] + phosphate [cytosol] + R406 [periplasm] | several | - | - | -
4-Hydroxyalprazolam Glucuronide beta-glucuronidase | 4-Hydroxyalprazolam Glucuronide + H2O => 4-Hydroxyalprazolam + D-glucuronate | cytosol | - | 1005548.3.1811_56.peg or 1005548.3.1812_56.peg | -
Alpha-Hydroxyalprazolam Glucuronide beta-glucuronidase | Alpha-Hydroxyalprazolam Glucuronide + H2O => Alpha-Hydroxyalprazolam + D-glucuronate | cytosol | - | 1005548.3.1811_56.peg or 1005548.3.1812_56.peg | -
Desmethylalfentanil Glucuronide (AM14 Glucuronide) beta-glucuronidase | Desmethylalfentanil Glucuronide (AM14 Glucuronide) + H2O => Desmethylalfentanil (AM14) + D-glucuronate + H+ | cytosol | - | 1005548.3.1811_56.peg or 1005548.3.1812_56.peg | -
AM1c-glucuronide (cyclosporine) beta-glucuronidase | AM1c-glucuronide (cyclosporine) + H2O => AM1c (cyclosporine) + D-glucuronate | cytosol | - | 1005548.3.1811_56.peg or 1005548.3.1812_56.peg | -
N-(4-Hydroxyphenyl)Propanamide Glucuronide (AM5 Glucuronide) beta-glucuronidase | N-(4-Hydroxyphenyl)Propanamide Glucuronide (AM5 Glucuronide) + H2O => N-(4-Hydroxyphenyl)Propanamide (AM5) + D-glucuronate + H+ | cytosol | - | 1005548.3.1811_56.peg or 1005548.3.1812_56.peg | -
Desmethylnoralfentanil Glucuronide (AM6 Glucuronide) beta-glucuronidase | Desmethylnoralfentanil Glucuronide (AM6 Glucuronide) + H2O => Desmethylnoralfentanil (AM6) + D-glucuronate + H+ | cytosol | - | 1005548.3.1811_56.peg or 1005548.3.1812_56.peg | -
Carboxylamiodarone Glucuronide (M19) beta-glucuronidase | Carboxylamiodarone Glucuronide (M19) + H2O => Carboxylamiodarone (M12) + D-glucuronate + H+ | cytosol | - | 1005548.3.1811_56.peg or 1005548.3.1812_56.peg | -
Amiodarone Glucuronide (M16) beta-glucuronidase | Amiodarone Glucuronide (M16) + H2O => Amiodarone + D-glucuronate + H+ | cytosol | - | 1005548.3.1811_56.peg or 1005548.3.1812_56.peg | -
Amantadine M6 Glucuronide beta-glucuronidase | Amantadine M6 Glucuronide + H2O => Oxidation Product Of M3 M6 + D-glucuronate | cytosol | - | 1005548.3.1811_56.peg or 1005548.3.1812_56.peg | -
4-Aminobenzoylglycine Glucuronide beta-glucuronidase | 4-Aminobenzoylglycine Glucuronide + H2O => 4-Aminobenzoylglycine + D-glucuronate | cytosol | - | 1005548.3.1811_56.peg or 1005548.3.1812_56.peg | -
atorvastatin-acyl-glucuronide / G2 beta-glucuronidase | atorvastatin-acyl-glucuronide / G2 => atorvastatin-lactone + D-glucuronate | cytosol | - | 1005548.3.1811_56.peg or 1005548.3.1812_56.peg | -
atorvastatin-ether-glucuronide -G1 beta-glucuronidase | atorvastatin-ether-glucuronide -G1 + 2 H2O => atorvastatin-acid + 2 D-glucuronate | cytosol | - | 1005548.3.1811_56.peg or 1005548.3.1812_56.peg | -
atorvastatin-lactone-ether-glucuronide / G3 beta-glucuronidase | atorvastatin-lactone-ether-glucuronide / G3 + H2O => atorvastatin-lactone + D-glucuronate | cytosol | - | 1005548.3.1811_56.peg or 1005548.3.1812_56.peg | -
Bis-(P-Hydroxy-Phenyl)-Pyridyl-2-Methane Glucuronide beta-glucuronidase | Bis-(P-Hydroxy-Phenyl)-Pyridyl-2-Methane Glucuronide + H2O => (Bis-(P-Hydroxyphenyl)-Pyridyl-2-Methane + D-glucuronate + H+ | cytosol | - | 1005548.3.1811_56.peg or 1005548.3.1812_56.peg | -
BILR M10 beta-glucuronidase | BILR M10 + H2O => BILR 355 + D-glucuronate + H+ | cytosol | - | 1005548.3.1811_56.peg or 1005548.3.1812_56.peg | -
BILR M12 beta-glucuronidase | BILR M12 + H2O => BILR M7 + D-glucuronate + H+ | cytosol | - | 1005548.3.1811_56.peg or 1005548.3.1812_56.peg | -
BILR M15 beta-glucuronidase | BILR M15 + H2O => BILR M14 + D-glucuronate + H+ | cytosol | - | 1005548.3.1811_56.peg or 1005548.3.1812_56.peg | -
BILR M16 beta-glucuronidase | BILR M16 + H2O => BILR 355 + D-glucuronate + H+ | cytosol | - | 1005548.3.1811_56.peg or 1005548.3.1812_56.peg | -
Bosentan Glucuronide beta-glucuronidase | Bosentan Glucuronide + H2O => Bosentan + D-glucuronate + H+ | cytosol | - | 1005548.3.1811_56.peg or 1005548.3.1812_56.peg | -
Benzoic Acid Glucuronide beta-glucuronidase | Benzoic Acid Glucuronide + H2O => benzoate + D-glucuronate + H+ | cytosol | - | 1005548.3.1811_56.peg or 1005548.3.1812_56.peg | -
Chloramphenicol Microbiota nitroreduction, periplasmatic | Chloramphenicol [periplasm] + H+ [cytosol] + NADPH [cytosol] <=> H2O [cytosol] + NADP+ [cytosol] + Nitrosochloramphenicol [periplasm] | several | - | - | -
S-carboxy ibuprofen beta-glucuronidase | S-carboxy ibuprofen glucuronide + H2O => S-carboxy ibuprofen + D-glucuronate + H+ | cytosol | - | 1005548.3.1811_56.peg or 1005548.3.1812_56.peg | -
Carbamazepine Glucuronide beta-glucuronidase | Carbamazepine Glucuronide + H2O => Carbamazepine + D-glucuronate | cytosol | - | 1005548.3.1811_56.peg or 1005548.3.1812_56.peg | -
Cytochrome Cbb3 oxidase (Ubiquinol), periplasmatic | 4 H+ [cytosol] + 0.5 O2 [cytosol] + Ubiquinol-8 [cytosol] => H2O [cytosol] + 4 H+ [periplasm] + Ubiquinone-8 [cytosol] | several | - | - | -
CD6168 Glucuronide beta-glucuronidase | CD6168 Glucuronide + H2O => CD6168 + D-glucuronate + 2 H+ | cytosol | - | 1005548.3.1811_56.peg or 1005548.3.1812_56.peg | -
Chloramphenicol 3-Glucuronide beta-glucuronidase | Chloramphenicol 3-Glucuronide + H2O => Chloramphenicol + D-glucuronate | cytosol | - | 1005548.3.1811_56.peg or 1005548.3.1812_56.peg | -
Carboxycelecoxib Glucuronide beta-glucuronidase | Carboxycelecoxib Glucuronide + H2O => Carboxycelecoxib + D-glucuronate + H+ | cytosol | - | 1005548.3.1811_56.peg or 1005548.3.1812_56.peg | -
Celecoxib Glucuronide beta-glucuronidase | Celecoxib Glucuronide + H2O => Celecoxib + D-glucuronate | cytosol | - | 1005548.3.1811_56.peg or 1005548.3.1812_56.peg | -
Clopidogrel Acyl-Beta-D-Glucuronide beta-glucuronidase | Clopidogrel Acyl-Beta-D-Glucuronide + H2O => Clopidogrel Carboxylic Acid + D-glucuronate | cytosol | - | 1005548.3.1811_56.peg or 1005548.3.1812_56.peg | -
cerivastatin-M1-glucuronide beta-glucuronidase | cerivastatin-M1-glucuronide + H2O => cerivastatin-M1 + D-glucuronate | cytosol | - | 1005548.3.1811_56.peg or 1005548.3.1812_56.peg | -
cerivastatin-M23-glucuronide beta-glucuronidase | cerivastatin-M23-glucuronide + H2O => cerivastatin-M23 + D-glucuronate | cytosol | - | 1005548.3.1811_56.peg or 1005548.3.1812_56.peg | -
Clonazepam Microbiota nitroreduction, periplasmatic | Clonazepam [periplasm] + 3 H+ [cytosol] + 3 NADPH [cytosol] <=> 7-Aminoclonazepam [periplasm] + 2 H2O [cytosol] + 3 NADP+ [cytosol] | several | - | - | -
Deaminated Amiodarone Glucuronide (M14) beta-glucuronidase | Deaminated Amiodarone Glucuronide (M14) + H2O => Deaminated Amiodarone (M5) + D-glucuronate | cytosol | - | 1005548.3.1811_56.peg or 1005548.3.1812_56.peg | -
Diclofenac Acyl Glucuronide beta-glucuronidase | Diclofenac Acyl Glucuronide + H2O => Diclofenac + D-glucuronate + H+ | cytosol | - | 1005548.3.1811_56.peg or 1005548.3.1812_56.peg | -
Di-N-Desethylamiodarone Glucuronide Conjugate (DDEA_Glc) beta-glucuronidase | Di-N-Desethylamiodarone Glucuronide Conjugate (DDEA_Glc) + H2O => Di-N-Desethylamiodarone (DDEA) + D-glucuronate | cytosol | - | 1005548.3.1811_56.peg or 1005548.3.1812_56.peg | -
Desmethylastemozole Glucuronide beta-glucuronidase | Desmethylastemozole Glucuronide + H2O => Desmethylastemizole + D-glucuronate | cytosol | - | 1005548.3.1811_56.peg or 1005548.3.1812_56.peg | -
Digoxin 16-Glucuronide beta-glucuronidase | Digoxin 16-Glucuronide + H2O => Digoxin + D-glucuronate + H+ | cytosol | - | 1005548.3.1811_56.peg or 1005548.3.1812_56.peg | -
Deleobuvir Glucuronide beta-glucuronidase | Deleobuvir Glucuronide + H2O => Deleobuvir + D-glucuronate + 2 H+ | cytosol | - | 1005548.3.1811_56.peg or 1005548.3.1812_56.peg | -
Donepezil Metabolite M11 beta-glucuronidase | Donepezil Metabolite M11 + H2O => 6-O-Desmethyldonepezil + D-glucuronate | cytosol | - | 1005548.3.1811_56.peg or 1005548.3.1812_56.peg | -
Donepezil Metabolite M12 beta-glucuronidase | Donepezil Metabolite M12 + H2O => 5-O-Desmethyl Donepezil + D-glucuronate | cytosol | - | 1005548.3.1811_56.peg or 1005548.3.1812_56.peg | -
Donepezil Metabolite M13 beta-glucuronidase | Donepezil Metabolite M13 + H2O => Donepezil Metabolite M9 + D-glucuronate | cytosol | - | 1005548.3.1811_56.peg or 1005548.3.1812_56.peg | -
Donepezil Metabolite M14 beta-glucuronidase | Donepezil Metabolite M14 + H2O => Donepezil Metabolite M9 + D-glucuronate | cytosol | - | 1005548.3.1811_56.peg or 1005548.3.1812_56.peg | -
Etravarine Dihydroxylated Glucuronide beta-glucuronidase | Etravarine Dihydroxylated Glucuronide + H2O => Etravarine Dihydroxylated (M4, M5, M6) + D-glucuronate + H+ | cytosol | - | 1005548.3.1811_56.peg or 1005548.3.1812_56.peg | -
Dihydroxyvoriconazole Glucuronide beta-glucuronidase | Dihydroxyvoriconazole Glucuronide + H2O => Dihydroxyvoriconazole + D-glucuronate + H+ | cytosol | - | 1005548.3.1811_56.peg or 1005548.3.1812_56.peg | -
Dextrorphan O-Glucuronide beta-glucuronidase | Dextrorphan O-Glucuronide + H2O => Dextrorphan + D-glucuronate + H+ | cytosol | - | 1005548.3.1811_56.peg or 1005548.3.1812_56.peg | -
Efavirenz Glucuronide beta-glucuronidase | Efavirenz Glucuronide + H2O => Efavirenz + D-glucuronate + H+ | cytosol | - | 1005548.3.1811_56.peg or 1005548.3.1812_56.peg | -
Eltrombopag Glucuronide (M2) beta-glucuronidase | Eltrombopag Glucuronide (M2) + H2O => Eltrombopag + D-glucuronate + H+ | cytosol | - | 1005548.3.1811_56.peg or 1005548.3.1812_56.peg | -
Eltrombopag M4 (Glucuronide Conjugate) beta-glucuronidase | Eltrombopag M4 (Glucuronide Conjugate) + H2O => D-glucuronate + H+ + Sb_Y (Intermediate Of M4) | cytosol | - | 1005548.3.1811_56.peg or 1005548.3.1812_56.peg | -
Estradiol-17-glucuronide beta-glucuronidase | 17beta-estradiol 3-glucosiduronic acid + H2O => Estradiol c + D-glucuronate + H+ | cytosol | - | 1005548.3.1811_56.peg or 1005548.3.1812_56.peg | -
Estriol-16-glucuronide beta-glucuronidase | 16-Glucuronide-estriol + H2O => Estriol c + D-glucuronate + H+ | cytosol | - | 1005548.3.1811_56.peg or 1005548.3.1812_56.peg | -
Estrone-3-glucuronide beta-glucuronidase | estrone 3-glucosiduronic acid + H2O => Estrone cytosol + D-glucuronate + H+ | cytosol | - | 1005548.3.1811_56.peg or 1005548.3.1812_56.peg | -
Ezetimibe Glucuronide beta-glucuronidase | Ezetimibe Glucuronide + H2O => Ezetimibe + D-glucuronate | cytosol | - | 1005548.3.1811_56.peg or 1005548.3.1812_56.peg | -
Cytosine Deaminase (5-Fluorocytosine) | 5-Fluorocytosine + H2O + H+ => 5-Fluorouracil + Ammonium | cytosol | - | 1005548.3.184.peg | -
Cytosine Deaminase (5-Fluorocytosine), periplasmatic | 5-Fluorocytosine + H2O + H+ => 5-Fluorouracil + Ammonium | periplasm | - | - | -
fluvstatin-glucuronide beta-glucuronidase | fluvstatin-glucuronide + H2O => fluvastatin + D-glucuronate | cytosol | - | 1005548.3.1811_56.peg or 1005548.3.1812_56.peg | -
des-isopropyl-dihydro-fluvastatin-tetranor-glucuronide beta-glucuronidase | des-isopropyl-dihydro-fluvastatin-tetranor-glucuronide + H2O => des-isopropyl-dihydro-fluvastatin-tetranor + D-glucuronate | cytosol | - | 1005548.3.1811_56.peg or 1005548.3.1812_56.peg | -
Galantamine Glucuronide beta-glucuronidase | Galantamine Glucuronide + H2O => D-glucuronate + Galantamine | cytosol | - | 1005548.3.1811_56.peg or 1005548.3.1812_56.peg | -
Gemfibrozil 1-O-Beta-Glucuronide beta-glucuronidase | Gemfibrozil 1-O-Beta-Glucuronide + H2O => D-glucuronate + Gemfibrozil + H+ | cytosol | - | 1005548.3.1811_56.peg or 1005548.3.1812_56.peg | -
M3 Glucuronide beta-glucuronidase | M3 Glucuronide + H2O => D-glucuronate + Gemfibrozil M3 (Benzoic Acid Metabolite) + H+ | cytosol | - | 1005548.3.1811_56.peg or 1005548.3.1812_56.peg | -
M2 Glucuronide beta-glucuronidase | M2 Glucuronide + H2O => D-glucuronate + Gemfibrozil M2 (Benzyl Alcohol Metabolite) + H+ | cytosol | - | 1005548.3.1811_56.peg or 1005548.3.1812_56.peg | -
M1 Glucuronide beta-glucuronidase | M1 Glucuronide + H2O => D-glucuronate + Gemfibrozil M1 (4-Ring Hydroxylated Metabolite) + H+ | cytosol | - | 1005548.3.1811_56.peg or 1005548.3.1812_56.peg | -
glucuronide-thiomethyl-acetaminophen conjugate beta-glucuronidase | glucuronide-thiomethyl-acetaminophen conjugate + H2O => D-glucuronate + thiomethyl-conjugate-acetaminophen | cytosol | - | 1005548.3.1811_56.peg or 1005548.3.1812_56.peg | -
H+/K+ Gastric/Non-Gastric P-ATPase And ABC ATPase, periplasmatic | ATP [cytosol] + H2O [cytosol] + potassium [periplasm] => ADP [cytosol] + H+ [periplasm] + potassium [cytosol] + phosphate [cytosol] | several | 3.6.3.10, 3.6.3.12 | - | -
Hesperetin 3 7-Diglucuronide beta-glucuronidase | H2O + Hesperetin 3,7-Diglucuronide => D-glucuronate + Hesperetin 7-O-Glucuronide (Aglycone Of Hesperidin) | cytosol | - | 1005548.3.1811_56.peg or 1005548.3.1812_56.peg | -
Hesperetin 7-O-Glucuronide (Aglycone Of Hesperidin) beta-glucuronidase | H2O + Hesperetin 7-O-Glucuronide (Aglycone Of Hesperidin) => D-glucuronate + Hesperetin | cytosol | - | 1005548.3.1811_56.peg or 1005548.3.1812_56.peg | -
Hesperetin 3 7-Diglucuronide beta-glucuronidase | H2O + Hesperetin 3,7-Diglucuronide => D-glucuronate + Hesperetin 3-O-Glucuronide (Aglycone Of Hesperidin) | cytosol | - | 1005548.3.1811_56.peg or 1005548.3.1812_56.peg | -
Hesperetin 3-O-Glucuronide (Aglycone Of Hesperidin) beta-glucuronidase | H2O + Hesperetin 3-O-Glucuronide (Aglycone Of Hesperidin) => D-glucuronate + Hesperetin | cytosol | - | 1005548.3.1811_56.peg or 1005548.3.1812_56.peg | -
Hesperetin 3-O-Glucuronide 7-Sulfate beta-glucuronidase | H2O + Hesperetin 3-O-Glucuronide 7-Sulfate => D-glucuronate + H+ + Hesperetin 7-O-Sulfate | cytosol | - | 1005548.3.1811_56.peg or 1005548.3.1812_56.peg | -
Hesperetin 7-O-Glucuronide 3-Sulfate beta-glucuronidase | H2O + Hesperetin 7-O-Glucuronide 3-Sulfate => D-glucuronate + H+ + Hesperetin 3-O-Sulfate | cytosol | - | 1005548.3.1811_56.peg or 1005548.3.1812_56.peg | -
ibuprofen acyl glucuronide beta-glucuronidase | H2O + ibuprofen acyl glucuronide => D-glucuronate + H+ + ibuprofen-S | cytosol | - | 1005548.3.1811_56.peg or 1005548.3.1812_56.peg | -
Indomethacin Glucuronide beta-glucuronidase | H2O + Indomethacin Glucuronide => D-glucuronate + H+ + Indomethacin | cytosol | - | 1005548.3.1811_56.peg or 1005548.3.1812_56.peg | -
Indanyl Glucuronide M1 beta-glucuronidase | H2O + Indanyl Glucuronide M1 => D-glucuronate + H+ + Indinavir | cytosol | - | 1005548.3.1811_56.peg or 1005548.3.1812_56.peg | -
5-aminosalicylic acid acetylation | Acetyl-CoA + Isoniazid <=> N-Acetylisoniazid + CoA | cytosol | - | 1005548.3.1655_48.peg | -
Isosorbide 5-Mononitrate 2-Beta-D-Glucuronide beta-glucuronidase | H2O + Isosorbide 5-Mononitrate 2-Beta-D-Glucuronide => D-glucuronate + Isosorbide 5-Mononitrate | cytosol | - | 1005548.3.1811_56.peg or 1005548.3.1812_56.peg | -
Ketoprofen Glucuronide beta-glucuronidase | H2O + Ketoprofen Glucuronide => D-glucuronate + H+ + Ketoprofen (2-(3-Benzoylphenyl)Propionic Acid) | cytosol | - | 1005548.3.1811_56.peg or 1005548.3.1812_56.peg | -
Losartan-N1-glucuronide beta-glucuronidase | H2O + Losartan-N1-glucuronide => D-glucuronate + H+ + Losartan | cytosol | - | 1005548.3.1811_56.peg or 1005548.3.1812_56.peg | -
Losartan-M4 (glucuronide derivative) beta-glucuronidase | H2O + Losartan-M4 (glucuronide derivative) => D-glucuronate + H+ + Losartan-E3174/ losartan-M6 | cytosol | - | 1005548.3.1811_56.peg or 1005548.3.1812_56.peg | -
Losartan-N2-glucuronide / Losartan-M7 beta-glucuronidase | H2O + Losartan-N2-glucuronide / Losartan-M7 => D-glucuronate + H+ + Losartan | cytosol | - | 1005548.3.1811_56.peg or 1005548.3.1812_56.peg | -
Midazolam-glucuronide beta-glucuronidase | H2O + Midazolam-Glucuronide => D-glucuronate + H+ + Midazolam | cytosol | - | 1005548.3.1811_56.peg or 1005548.3.1812_56.peg | -
Midazolam Glucuronide beta-glucuronidase | H2O + Midazolam Glucuronide => D-glucuronate + Midazolam | cytosol | - | 1005548.3.1811_56.peg or 1005548.3.1812_56.peg | -
Misonidazole Glucuronide beta-glucuronidase | H2O + Misonidazole Glucuronide => D-glucuronate + Misonidazole | cytosol | - | 1005548.3.1811_56.peg or 1005548.3.1812_56.peg | -
Morphine 3-Glucuronide beta-glucuronidase | H2O + Morphine 3-Glucuronide => D-glucuronate + H+ + Morphine | cytosol | - | 1005548.3.1811_56.peg or 1005548.3.1812_56.peg | -
Morphine 6-Glucuronide beta-glucuronidase | H2O + Morphine 6-Glucuronide => D-glucuronate + H+ + Morphine | cytosol | - | 1005548.3.1811_56.peg or 1005548.3.1812_56.peg | -
Metronidazole Beta-D-Glucuronide beta-glucuronidase | H2O + Metronidazole Beta-D-Glucuronide => D-glucuronate + Metronidazole | cytosol | - | 1005548.3.1811_56.peg or 1005548.3.1812_56.peg | -
Nisoldipine (M5) Glucuronide beta-glucuronidase | H2O + Nisoldipine (M5) Glucuronide => D-glucuronate + H+ + Nisoldipine (M5) | cytosol | - | 1005548.3.1811_56.peg or 1005548.3.1812_56.peg | -
Norverapamil Glucuronide beta-glucuronidase | H2O + H+ + Norverapamil Glucuronide => D-glucuronate + Norverapamil | cytosol | - | 1005548.3.1811_56.peg or 1005548.3.1812_56.peg | -
beta-glucuronidase reaction product export Norverapamil, periplasmatic | Norverapamil [cytosol] => Norverapamil [periplasm] | several | - | - | -
Nitrazepam Microbiota nitroreduction, periplasmatic | 3 H+ [periplasm] + 3 NADPH [cytosol] + Nitrazepam, Benzalin, Neozepam [periplasm] <=> 7-Amino Nitrozepam [periplasm] + 2 H2O [periplasm] + 3 NADP+ [cytosol] | several | - | - | -
N-Hydroxylated Phenacetin Glucuronide beta-glucuronidase | N-Hydroxylated Phenacetin Glucuronide + H2O => N-Hydroxylated Phenacetin + D-glucuronate | cytosol | - | 1005548.3.1811_56.peg or 1005548.3.1812_56.peg | -
O-Desmethylepigalantamine Glucuronide beta-glucuronidase | H2O + O-Desmethylepigalantamine Glucuronide => D-glucuronate + O-Desmethylepigalantamine | cytosol | - | 1005548.3.1811_56.peg or 1005548.3.1812_56.peg | -
O-Desmethylgalantamine Glucuronide beta-glucuronidase | H2O + O-Desmethylgalantamine Glucuronide => D-glucuronate + O-Desmethylgalantamine | cytosol | - | 1005548.3.1811_56.peg or 1005548.3.1812_56.peg | -
Etravarine Monohydroxylated Glucuronide (M7) beta-glucuronidase | H2O + Etravarine Monohydroxylated Glucuronide (M7) => D-glucuronate + H+ + Etravarine Monohydroxylated (M1, M2, M3) | cytosol | - | 1005548.3.1811_56.peg or 1005548.3.1812_56.peg | -
Phenobarbital O-Glucuronide beta-glucuronidase | H2O + Phenobarbital O-Glucuronide => D-glucuronate + P-Hydroxyphenobarbital | cytosol | - | 1005548.3.1811_56.peg or 1005548.3.1812_56.peg | -
3-(3-Hydroxyphenyl)Propionate Glucuronide beta-glucuronidase | H2O + 3-(3-Hydroxyphenyl)Propionate Glucuronide => D-glucuronate + p-hydroxyphenylpropionic acid | cytosol | - | 1005548.3.1811_56.peg or 1005548.3.1812_56.peg | -
Phenacetin Glucuronide beta-glucuronidase | H2O + Phenacetin Glucuronide => N-Hydroxylated Phenacetin + D-glucuronate | cytosol | - | 1005548.3.1811_56.peg or 1005548.3.1812_56.peg | -
Probenecid Acyl Beta-D-Glucuronide beta-glucuronidase | H2O + Probenecid Acyl Beta-D-Glucuronide => D-glucuronate + H+ + Probenecid | cytosol | - | 1005548.3.1811_56.peg or 1005548.3.1812_56.peg | -
Prontosil Glucuronide beta-glucuronidase | H2O + Prontosil Glucuronide => D-glucuronate + Prontosil | cytosol | - | 1005548.3.1811_56.peg or 1005548.3.1812_56.peg | -
Propranolol Glucuronide beta-glucuronidase | H2O + Propranolol Glucuronide => D-glucuronate + Propranolol | cytosol | - | 1005548.3.1811_56.peg or 1005548.3.1812_56.peg | -
Paroxetine Mii Glucuronide beta-glucuronidase | H2O + Paroxetine Mii Glucuronide => D-glucuronate + H+ + Paroxetine Mii | cytosol | - | 1005548.3.1811_56.peg or 1005548.3.1812_56.peg | -
Paroxetine Mi Glucuronide beta-glucuronidase | H2O + Paroxetine Mi Glucuronide => D-glucuronate + H+ + Paroxetine Mi | cytosol | - | 1005548.3.1811_56.peg or 1005548.3.1812_56.peg | -
pitavastatin-glucuronide beta-glucuronidase | 2 H2O + pitavastatin-glucuronide => 2 D-glucuronate + 2 H+ + pitavastatin | cytosol | - | 1005548.3.1811_56.peg or 1005548.3.1812_56.peg | -
pravastatin glucuronide beta-glucuronidase | H2O + pravastatin glucuronide => D-glucuronate + pravastatin | cytosol | - | 1005548.3.1811_56.peg or 1005548.3.1812_56.peg | -
Lactam N-Glucuronide Of R406 beta-glucuronidase | H2O + Lactam N-Glucuronide Of R406 => D-glucuronate + H+ + R406 | cytosol | - | 1005548.3.1811_56.peg or 1005548.3.1812_56.peg | -
Glucuronide R529 beta-glucuronidase | H2O + Glucuronide R529 => D-glucuronate + H+ + R529 | cytosol | - | 1005548.3.1811_56.peg or 1005548.3.1812_56.peg | -
Regorafenib-glucuronide beta-glucuronidase | H2O + regorafenib-N-ß-glucuronide => D-glucuronate + H+ + Regorafenib | cytosol | - | 1005548.3.1811_56.peg or 1005548.3.1812_56.peg | -
Repaglinide Acyl-Beta-D-Glucuronide beta-glucuronidase | H2O + Repaglinide Acyl-Beta-D-Glucuronide => D-glucuronate + H+ + Repaglinide | cytosol | - | 1005548.3.1811_56.peg or 1005548.3.1812_56.peg | -
SKF 104557 Carbamyl Glucuronide beta-glucuronidase | H2O + SKF 104557 Carbamyl Glucuronide => CO2 + D-glucuronate + H+ + SKF 104557 (N-Despropyl Ropinirole) | cytosol | - | 1005548.3.1811_56.peg or 1005548.3.1812_56.peg | -
SKF 96990 Glucuronide beta-glucuronidase | H2O + SKF 96990 Glucuronide => D-glucuronate + SKF 96990 | cytosol | - | 1005548.3.1811_56.peg or 1005548.3.1812_56.peg | -
SKF 89124 Glucuronide beta-glucuronidase | H2O + SKF 89124 Glucuronide => D-glucuronate + Hydroxy Ropinirole | cytosol | - | 1005548.3.1811_56.peg or 1005548.3.1812_56.peg | -
rosuvastatin-glucuronide beta-glucuronidase | 2 H2O + rosuvastatin-glucuronide => 2 D-glucuronate + 2 H+ + rosuvastatin | cytosol | - | 1005548.3.1811_56.peg or 1005548.3.1812_56.peg | -
R-6-Hydroxywarfarin Glucuronate beta-glucuronidase | R-6-Hydroxywarfarin Glucuronate + H2O => R-6-Hydroxywarfarin + D-glucuronate + 2 H+ | cytosol | - | 1005548.3.1811_56.peg or 1005548.3.1812_56.peg | -
R-7-Hydroxy Warfarin Glucuronate beta-glucuronidase | R-7-Hydroxy Warfarin Glucuronate + H2O => R-7-Hydroxywarfarin + D-glucuronate + 2 H+ | cytosol | - | 1005548.3.1811_56.peg or 1005548.3.1812_56.peg | -
R-8-Hydroxywarfarin Glucuronate beta-glucuronidase | R-8-Hydroxywarfarin Glucuronate + H2O => R-8-Hydroxywarfarin + D-glucuronate + 2 H+ | cytosol | - | 1005548.3.1811_56.peg or 1005548.3.1812_56.peg | -
SCH 488128 beta-glucuronidase | H2O + SCH 488128 => Ezetimibe + D-glucuronate | cytosol | - | 1005548.3.1811_56.peg or 1005548.3.1812_56.peg | -
SCH 57871 Glucuronide beta-glucuronidase | H2O + SCH 57871 Glucuronide => D-glucuronate + SCH 57871 | cytosol | - | 1005548.3.1811_56.peg or 1005548.3.1812_56.peg | -
Selenate reductase (2-demethylmenaquinone), periplasmatic | 2-Demethylmenaquinol 8 [cytosol] + selenate [periplasm] => 2-Demethylmenaquinone 8 [cytosol] + H2O [periplasm] + selenite [periplasm] | several | - | - | -
Selenate reductase (Menaquinol), periplasmatic | Menaquinol 8 [cytosol] + selenate [periplasm] => H2O [periplasm] + Menaquinone 8 [cytosol] + selenite [periplasm] | several | - | - | -
Nw 1689 Acyl Glucuronide beta-glucuronidase | H2O + Nw 1689 Acyl Glucuronide => D-glucuronate + H+ + Nw 1689 (N-Dealkylated Safinamide) | cytosol | - | 1005548.3.1811_56.peg or 1005548.3.1812_56.peg | -
Sulfathiazole Glucuronide beta-glucuronidase | H2O + Sulfathiazole Glucuronide => D-glucuronate + Sulfathiazole | cytosol | - | 1005548.3.1811_56.peg or 1005548.3.1812_56.peg | -
simvastatin-acyl-glucuronide beta-glucuronidase | H2O + simvastatin-acyl-glucuronide => D-glucuronate + H+ + simvastatin dihydroxy acid form | cytosol | - | 1005548.3.1811_56.peg or 1005548.3.1812_56.peg | -
2-Sulfamoylacetylphenol Glucuronide beta-glucuronidase | H2O + 2-Sulfamoylacetylphenol Glucuronide => D-glucuronate + H+ + 2-Sulfamoylacetylphenol | cytosol | - | 1005548.3.1811_56.peg or 1005548.3.1812_56.peg | -
SN38 glucuronide beta-glucuronidase | H2O + SN38 glucuronide => D-glucuronate + H+ + SN-38 | cytosol | - | 1005548.3.1811_56.peg or 1005548.3.1812_56.peg | -
Sulfinpyrazone Glucuronide beta-glucuronidase | H2O + Sulfinpyrazone Glucuronide => D-glucuronate + Sulfinpyrazone | cytosol | - | 1005548.3.1811_56.peg or 1005548.3.1812_56.peg | -
Sulfinpyrazone Sulfone Glucuronide beta-glucuronidase | H2O + Sulfinpyrazone Sulfone Glucuronide => D-glucuronate + Sulfinpyrazone Sulfone | cytosol | - | 1005548.3.1811_56.peg or 1005548.3.1812_56.peg | -
Sitagliptin M3 (Ether Glucuronide Conjugate Of A Hydroxylated Derivative) beta-glucuronidase | H2O + Sitagliptin M3 (Ether Glucuronide Conjugate Of A Hydroxylated Derivative) => D-glucuronate + Sitagliptin | cytosol | - | 1005548.3.1811_56.peg or 1005548.3.1812_56.peg | -
Sitagliptin M4 (N-Carbomyl Glucuronide Conjugate) beta-glucuronidase | H2O + H+ + Sitagliptin M4 (N-Carbomyl Glucuronide Conjugate) => CO2 + D-glucuronate + Sitagliptin | cytosol | - | 1005548.3.1811_56.peg or 1005548.3.1812_56.peg | -
S-4-Hydroxywarfarin Glucuronate beta-glucuronidase | S-4-Hydroxywarfarin Glucuronate + H2O => S-4-Hydroxywarfarin + D-glucuronate + 2 H+ | cytosol | - | 1005548.3.1811_56.peg or 1005548.3.1812_56.peg | -
S-6-Hydroxywarfarin Glucuronate beta-glucuronidase | S-6-Hydroxywarfarin Glucuronate + H2O => S-6-Hydroxywarfarin + D-glucuronate + 2 H+ | cytosol | - | 1005548.3.1811_56.peg or 1005548.3.1812_56.peg | -
N-(2-Methyl-3-Chlorophenyl)-Anthranilic Acid beta-glucuronidase | H2O + N-(2-Methyl-3-Chlorophenyl)-Anthranilic Acid => D-glucuronate + H+ + Tolfenamic Acid | cytosol | - | 1005548.3.1811_56.peg or 1005548.3.1812_56.peg | -
Troglitazone Glucuronide beta-glucuronidase | H2O + Troglitazone Glucuronide => D-glucuronate + Troglitazone | cytosol | - | 1005548.3.1811_56.peg or 1005548.3.1812_56.peg | -
NAD(P) transhydrogenase, periplasmatic | 2 H+ [periplasm] + NADH [cytosol] + NADP+ [cytosol] => 2 H+ [cytosol] + NAD+ [cytosol] + NADPH [cytosol] | several | 1.6.1.1 | - | -
N-(2-Hydroxymethyl-3-Chlorophenyl)-Anthranilic Acid beta-glucuronidase | H2O + N-(2-Hydroxymethyl-3-Chlorophenyl)-Anthranilic Acid => D-glucuronate + H+ + Tolfenamic Acid 2 | cytosol | - | 1005548.3.1811_56.peg or 1005548.3.1812_56.peg | -
N-(2-Hydroxymethyl-3-Chloro-4-Hydroxyphenyl)-Anthranilic Acid beta-glucuronidase | H2O + N-(2-Hydroxymethyl-3-Chloro-4-Hydroxyphenyl)-Anthranilic Acid => D-glucuronate + H+ + Tolfenamic Acid 2A | cytosol | - | 1005548.3.1811_56.peg or 1005548.3.1812_56.peg | -
N-(2-Formyl-3-Chlorophenyl) Anthranilic Acid beta-glucuronidase | H2O + N-(2-Formyl-3-Chlorophenyl) Anthranilic Acid => D-glucuronate + H+ + Tolfenamic Acid 3 | cytosol | - | 1005548.3.1811_56.peg or 1005548.3.1812_56.peg | -
Tolfenamic Acid M4A beta-glucuronidase | H2O + Tolfenamic Acid M4A => D-glucuronate + H+ + Tolfenamic Acid 1A | cytosol | - | 1005548.3.1811_56.peg or 1005548.3.1812_56.peg | -
N-(2-Methyl-3- Chloro-4-Hydroxyphenyl)-Anthranilic Acid beta-glucuronidase | H2O + N-(2-Methyl-3- Chloro-4-Hydroxyphenyl)-Anthranilic Acid => D-glucuronate + H+ + Tolfenamic Acid 1A | cytosol | - | 1005548.3.1811_56.peg or 1005548.3.1812_56.peg | -
Tolfenamic Acid M5A beta-glucuronidase | H2O + Tolfenamic Acid M5A => D-glucuronate + Tolfenamic Acid 1B | cytosol | - | 1005548.3.1811_56.peg or 1005548.3.1812_56.peg | -
Tolfenamic Acid M5B beta-glucuronidase | H2O + Tolfenamic Acid M5B => D-glucuronate + N-(2-Methyl-3-Chloro-5-Hydroxyphenyl)-Anthranilic Acid | cytosol | - | 1005548.3.1811_56.peg or 1005548.3.1812_56.peg | -
N-(2-Methyl-3-Chloro-5-Hydroxyphenyl)-Anthranilic Acid beta-glucuronidase | H2O + N-(2-Methyl-3-Chloro-5-Hydroxyphenyl)-Anthranilic Acid => D-glucuronate + H+ + Tolfenamic Acid 1B | cytosol | - | 1005548.3.1811_56.peg or 1005548.3.1812_56.peg | -
N-(2-Carboxy-3-Chlorophenyl)-Anthranilic Acid beta-glucuronidase | H2O + N-(2-Carboxy-3-Chlorophenyl)-Anthranilic Acid => D-glucuronate + H+ + Tolfenamic Acid 4 | cytosol | - | 1005548.3.1811_56.peg or 1005548.3.1812_56.peg | -
N-(2-Methyl-3-Chloro-4-Metoxyphenyl)-Anthranilic Acid beta-glucuronidase | H2O + N-(2-Methyl-3-Chloro-4-Metoxyphenyl)-Anthranilic Acid => D-glucuronate + H+ + Tolfenamic Acid 1X | cytosol | - | 1005548.3.1811_56.peg or 1005548.3.1812_56.peg | -
Telmisartan Glucuronide beta-glucuronidase | H2O + Telmisartan Glucuronide => D-glucuronate + H+ + Telmisartan | cytosol | - | 1005548.3.1811_56.peg or 1005548.3.1812_56.peg | -
Tolcapone N-Acetyl Amino Glucuronide beta-glucuronidase | H2O + Tolcapone N-Acetyl Amino Glucuronide => D-glucuronate + Tolcapone N-Acetyl Amino Metabolite | cytosol | - | 1005548.3.1811_56.peg or 1005548.3.1812_56.peg | -
Tolcapone Amine Glucuronide beta-glucuronidase | H2O + Tolcapone Amine Glucuronide => D-glucuronate + Tolcapone Amine Derivative | cytosol | - | 1005548.3.1811_56.peg or 1005548.3.1812_56.peg | -
Tolcapone 3-Beta-D-Glucuronide beta-glucuronidase | H2O + Tolcapone 3-Beta-D-Glucuronide => D-glucuronate + Tolcapone | cytosol | - | 1005548.3.1811_56.peg or 1005548.3.1812_56.peg | -
Tempol 1-O-Glucuronide And 4-O-Glucoside beta-glucuronidase | H2O + Tempol 1-O-Glucuronide And 4-O-Glucoside => D-glucuronate + H+ + Tempol 4-O-Glucoside | cytosol | - | 1005548.3.1811_56.peg or 1005548.3.1812_56.peg | -
Tempol 4-O-Glucuronide beta-glucuronidase | H2O + Tempol 4-O-Glucuronide => D-glucuronate + H+ + Tempol Hydroxylamine | cytosol | - | 1005548.3.1811_56.peg or 1005548.3.1812_56.peg | -
thiomethyl-sulphoxide-acetaminophen-glucuronide beta-glucuronidase | H2O + thiomethyl-sulphoxide-acetaminophen-glucuronide => D-glucuronate + thiomethyl-sulphoxide-conjugate-acetaminophen | cytosol | - | 1005548.3.1811_56.peg or 1005548.3.1812_56.peg | -
Eltrombopag M3 (Glucuronide Conjugate) beta-glucuronidase | 2 S-Adenosyl-L-homocysteine + Eltrombopag M3 (Glucuronide Conjugate) + 4 H+ + 2 NADH => 2 S-Adenosyl-L-methionine + D-glucuronate + 2 NAD+ + Sb-611855 (Intermediate Of M3) | cytosol | - | 1005548.3.1811_56.peg or 1005548.3.1812_56.peg | -
glucuronide-conjugate of 3-methoxy-acetaminophen beta-glucuronidase | S-Adenosyl-L-methionine + glucuronide-conjugate of 3-methoxy-acetaminophen + H2O => 3-methoxy-acetaminophen + S-Adenosyl-L-homocysteine + D-glucuronate + H+ | cytosol | - | 1005548.3.1811_56.peg or 1005548.3.1812_56.peg | -

Genes: 1005548.3.1811_56.peg, 1005548.3.1812_56.peg, 1005548.3.1655_48.peg, 1005548.3.184.peg

Subsystem: Drug metabolism